Sesquiterpenoid and triterpenoid biosynthesis in Calothrix sp. PCC 7507
Subsystem of Path2Models BMID000000142188, a genome-scale metabolic model of Calothrix sp. PCC 7507. It holds 7 reactions and 3 genes.
The model assigns no subsystems; reactions are grouped by the KEGG pathway of their KEGG reaction, so a group may be only a fragment of its pathway. Arrows are two-way because the pipeline did not curate directions.

1. 2-trans,6-trans-farnesyl-diphosphate diphosphate-lyase [(1E,4S,5E,7R)-germacra-1(10),5-dien-11-ol-forming] (MNXR57237_i), EC 4.2.3.22, 4.2.3.23
   H2O + Farnesyl diphosphate <-> diphosphate(3-) + germacradienol  (intracellular)
   Genes: Cal7507_2995

2. germacradienol geosmin-lyase (acetone forming) (MNXR9340_i), EC 4.1.99.16
   (-)-geosmin + acetone <-> germacradienol + H2O  (intracellular)
   Genes: Cal7507_2995

3. 2-trans,6-trans-farnesyl-diphosphate diphosphate-lyase [(-)-Germacrene D-forming] (MNXR57238_i), EC 4.2.3.22, 4.2.3.75
   Farnesyl diphosphate <-> diphosphate(3-) + (-)-germacrene D  (intracellular)
   Genes: Cal7507_2995

4. farnesyl-diphosphate:farnesyl-diphosphate farnesyltransferase (MNXR59177_i), EC 2.5.1.-, 2.5.1.103, 2.5.1.21, 2.5.1.96
   2 Farnesyl diphosphate <-> diphosphate(3-) + presqualene diphosphate  (intracellular)
   Genes: Cal7507_4175

5. presqualene-diphosphate diphosphate-lyase (reducing, squalene-forming) (MNXR8602_i), EC 1.3.1.-, 1.3.1.96, 2.5.1.21
   H(+) + presqualene diphosphate + NADPH <-> diphosphate(3-) + squalene + NADP(+)  (intracellular)
   Genes: Cal7507_4175

6. squalene mutase (cyclizing) (MNXR7569_i), EC 5.4.99.17
   squalene <-> hop-22(29)-ene  (intracellular)
   Genes: Cal7507_0308

7. squalene mutase (cyclizing) (MNXR7570_i), EC 4.2.1.129, 5.4.99.17
   H2O + squalene <-> hopan-22-ol  (intracellular)
   Genes: Cal7507_0308

Genes: Cal7507_2995, Cal7507_4175, Cal7507_0308